iCW773 (HanhanXioyoge/ECOMAP), a genome-scale metabolic model of Corynebacterium glutamicum ATCC 13032: subsystems with one or two reactions

1. CG_BIOMASS_cgl_ATCC13032
   47.7 ATP + 47.7 H2O + 0.098705 arabino + 0.01039 DNA + 0.05195 RNA c + 0.098705 peptid + 0.10598 mycoli + 0.029092 phosph + 0.54028 protein + 0.002679 soluble-pool + 0.062224 ions -> 47.7 H+ + 47.7 ADP + 47.7 Phosphate + Biomass: total  (cytosol)
Subsystem: Biomass

1. ACBCP
   Acetyl-CoA + carboxybiotin-carboxyl-carrier protein <-> Malonyl-CoA + Holo-[carboxylase]  (cytosol)
2. Biotin carboxylase, EC 6.3.4.14, 6.4.1.1
   H2O [cytosol] + ATP [cytosol] + CO2 [cytosol] + Holo-[carboxylase] [default] -> 2 H+ [cytosol] + Phosphate [cytosol] + ADP [cytosol] + carboxybiotin-carboxyl-carrier protein [default]
Subsystem: Fatty acid biosynthesis

1. Glutamine synthetase, EC 6.3.1.2
   L-Glutamate + ATP + Ammonium -> H+ + ADP + Phosphate + L-Glutamine  (cytosol)
   Genes: cg2429 and cg2447
2. Glutamate synthase (NADPH), EC 1.4.1.13
   H+ + 2-Oxoglutarate + Nicotinamide adenine dinucleotide phosphate - reduced + L-Glutamine -> 2 L-Glutamate + Nicotinamide adenine dinucleotide phosphate  (cytosol)
   Genes: cg0229 and cg0230
Subsystem: Glutamate metabolism

1. Glycerate kinase, EC 2.7.1.31
   ATP + (R)-Glycerate -> H+ + ADP + 3-Phospho-D-glycerate  (cytosol)
   Genes: cg2283
Subsystem: Glyoxylate Metabolism

1. UDP-3-O-(3-hydroxymyristoyl)glucosamine acyltransferase, EC 2.3.1.191, 2.3.1.119
   (R)-3-Hydroxytetradecanoyl-[acyl-carrier protein] + UDP-3-O-(3-hydroxytetradecanoyl)-D-glucosamine -> acyl carrier protein + H+ + UDP-2,3-bis(3-hydroxytetradecanoyl)glucosamine  (cytosol)
   Genes: cg3163 or cg2472 or cg1578 or cg3050 or cg3200
2. UDP-N-acetylglucosamine acyltransferase, EC 2.3.1.129
   (R)-3-Hydroxytetradecanoyl-[acyl-carrier protein] + UDP-N-acetyl-D-glucosamine <-> acyl carrier protein + UDP-3-O-(3-hydroxytetradecanoyl)-N-acetylglucosamine  (cytosol)
   Genes: cg3163 or cg2472 or cg1578 or cg3050 or cg3200
Subsystem: Lipopolysaccharide Biosynthesis / Recycling

1. Hydroxyacylglutathione hydrolase, EC 3.1.2.6
   H2O + (R)-S-Lactoylglutathione -> Reduced glutathione + H+ + D-Lactate  (cytosol)
   Genes: cg0071
2. Lactoylglutathione lyase, EC 4.4.1.5
   Reduced glutathione + Methylglyoxal -> (R)-S-Lactoylglutathione  (cytosol)
   Genes: cg1073
Subsystem: Methylglyoxal Metabolism

1. N-Acetyl-D-glucosamine(anhydrous)N-Acetylmuramyl-tetrapeptide amidase (periplasm)
   N-Acetyl-D-glucosamine(anhydrous)N-Acetylmuramyl-tetrapeptide + H2O -> N-Acetyl-D-glucosamine(anhydrous)N-Acetylmuramic acid + L-alanine-D-glutamate-meso-2,6-diaminoheptanedioate-D-alanine  (cytosol)
   Genes: cg0789
Subsystem: Murein Recycling

1. Tyrosyl-tRNA synthetase, EC 6.1.1.1
   ATP + tRNA(Tyr) + L-Tyrosine -> AMP + Diphosphate + L-Tyrosyl-tRNA(Tyr)  (cytosol)
   Genes: cg1594 and cgtRNA_3542
Subsystem: tRNA charging